One subsystem of AGORA2 Staphylococcus aureus subsp aureus CIG1267, a genome-scale metabolic model of Staphylococcus aureus subsp aureus CIG1267, version 2.01: 22 reactions and 27 genes.

- Aminoacetaldehyde + H2O + NAD+ <-> Glycine + 2 H+ + NADH in the cytosol. aldehyde dehydrogenase (aminoacetaldehyde, nad[c]) (EC 1.2.1.3), encoded by DH62_RS18765 or DH62_RS17650. MetaNetX MNXR27865.
- (R)-Acetoin + NAD+ -> Diacetyl + H+ + NADH in the cytosol. acetoin dehydrogenase (EC 1.1.1.5), encoded by DH62_RS07375. MetaNetX MNXR15024.
- CO2 + NADH + Succinyl-CoA -> 2-Oxoglutarate + CoA + NAD+ in the cytosol. 2-Oxogluterate synthase (EC 1.2.4.2, 1.8.1.4, 2.3.1.61), encoded by DH62_RS13805 or DH62_RS13800. MetaNetX MNXR595.
- D-Glyceraldehyde + H+ + NADH <-> Glycerol + NAD+ in the cytosol. alcohol dehydrogenase (glycerol) (EC 1.1.1.1), encoded by DH62_RS06625 or DH62_RS09590 or DH62_RS07490. MetaNetX MNXR68334.
- glycerone + Phosphoenolpyruvate -> Dihydroxyacetone phosphate + Pyruvate in the cytosol. Dihydroxyacetone phosphotransferase (EC 2.7.1.121), encoded by DH62_RS09830 or DH62_RS09830 or DH62_RS09825 or DH62_RS09820. MetaNetX MNXR1539.
- D-lactate + NAD+ <-> H+ + NADH + Pyruvate in the cytosol. D-Lactate Dehydrogenase (EC 1.1.1.28), encoded by DH62_RS05920 or DH62_RS05740. Rhea 16372; KEGG R00704; MetaNetX MNXR101037.
- CoA + Pyruvate -> Acetyl-CoA + Formate in the cytosol. pyruvate formate lyase (EC 2.3.1.54), encoded by DH62_RS07815 or DH62_RS07820. MetaNetX MNXR4175.
- Acetaldehyde + CoA + NAD+ <-> Acetyl-CoA + H+ + NADH in the cytosol. acetaldehyde dehydrogenase (acetylating) (EC 1.2.1.10), encoded by DH62_RS07490. MetaNetX MNXR353.
- Acetyl-CoA + Carboxybiotin-carboxyl-carrier protein -> Holocarboxylase (biotin covalent bound to Lys residue of apoC) + Malonyl-CoA in the cytosol. Acetyl-CoA:carbon-dioxide ligase (ADP-forming) (EC 6.4.1.2), encoded by DH62_RS15645 and DH62_RS15650. MetaNetX MNXR48676.
- Acetyl-CoA + phosphate <-> Acetyl phosphate + CoA in the cytosol. phosphotransacetylase (EC 2.3.1.8), encoded by DH62_RS09495. MetaNetX MNXR4502.
- Acetate + ATP <-> Acetyl phosphate + ADP in the cytosol. acetate kinase (EC 2.7.2.1), encoded by DH62_RS15705. MetaNetX MNXR390.
- Acetyl phosphate + H2O -> Acetate + H+ + phosphate in the cytosol. acylphosphatase (2) (EC 3.6.1.7), encoded by DH62_RS13760. MetaNetX MNXR461.
- H2O + Pyruvate + Ubiquinone-8 -> Acetate + CO2 + Ubiquinol-8 in the cytosol. pyruvate oxidase (EC 1.2.2.2), encoded by DH62_RS05815 or DH62_RS05815. MetaNetX MNXR55841.
- H+ + Pyruvate -> Acetaldehyde + CO2 in the cytosol. pyruvate decarboxylase (EC 4.1.1.1), encoded by DH62_RS07680. MetaNetX MNXR4550.
- H2O + (R)-S-lactoylglutathionate(1-) -> Reduced glutathione + H+ + D-lactate in the cytosol. Hydroxyacylglutathione Hydrolase (EC 3.1.2.6), encoded by DH62_RS14830. Rhea 25248; KEGG R01736; MetaNetX MNXR100353.
- 2 Ferricytochrome c + D-lactate -> 2 Ferrocytochrome C + 2 H+ + Pyruvate in the cytosol. D-Lactate dehydrogenase irreversible (EC 1.1.2.4, 1.1.2.5), encoded by DH62_RS05920 or DH62_RS05740. MetaNetX MNXR68632.
- D-lactate + Ubiquinone-8 -> Pyruvate + Ubiquinol-8 in the cytosol. D-lactate dehydrogenase (EC 1.1.2.4), encoded by DH62_RS05740 or DH62_RS05920. MetaNetX MNXR69308.
- H2O + (S)-lactaldehyde + NAD+ -> 2 H+ + L-lactate + NADH in the cytosol. Lactaldehyde Dehydrogenase (EC 1.2.1.22), encoded by DH62_RS07585. Rhea 14280; KEGG R01446; MetaNetX MNXR101018.
- 2 Ferricytochrome c + L-lactate -> 2 Ferrocytochrome C + 2 H+ + Pyruvate in the cytosol. L-Lactate dehydrogenase, irreversible, encoded by DH62_RS07915 or DH62_RS06125.
- L-lactate + Ubiquinone-8 -> Pyruvate + Ubiquinol-8 in the cytosol. L-Lactate dehydrogenase (ubiquinone) (EC 1.1.2.3), encoded by DH62_RS07915 or DH62_RS06125. MetaNetX MNXR55668.
- L-lactate + Menaquinone 8 -> Menaquinol 8 + Pyruvate in the cytosol. L-Lactate dehydrogenase (menaquinone) (EC 1.1.2.3), encoded by DH62_RS06125 or DH62_RS07915. MetaNetX MNXR69304.
- L-malate + NADP+ -> CO2 + NADPH + Pyruvate in the cytosol. Malic Enzyme (NADP) (EC 1.1.1.40), encoded by DH62_RS15655. Rhea 18256; KEGG R00216; MetaNetX MNXR101443.

Subsystem: Pyruvate metabolism